One subsystem of AGORA2 Bacillus thuringiensis serovar andalousiensis BGSC 4AW1, a genome-scale metabolic model of Bacillus thuringiensis serovar andalousiensis BGSC 4AW1, version 2.01: 8 reactions and 9 genes.

- 5-Aminosalicylic Acid (Mesalamine) + Acetyl-CoA -> N-Acetyl-5-Aminosalicylic Acid + Coenzyme A in the cytosol. 5-aminosalicylic acid acetylation, encoded by 527032.3.4998_48.peg.
- O2 [extracellular space] + R788 (Fostamatinib) [extracellular space] -> Carbon dioxide [extracellular space] + proton [cytosol] + hydrogenphosphate [cytosol] + R406 [extracellular space]. Glycerone Phosphate Phosphohydrolase (Fostamatinib), encoded by 527032.3.4233.peg or 527032.3.5649.peg.
- Chloramphenicol + proton + Nicotinamide adenine dinucleotide phosphate - reduced <-> Water + Nicotinamide adenine dinucleotide phosphate + Nitrosochloramphenicol in the cytosol. Chloramphenicol Microbiota nitroreduction, encoded by 527032.3.1905.peg or 527032.3.4654.peg.
- Clonazepam + 3 proton + 3 Nicotinamide adenine dinucleotide phosphate - reduced <-> 7-Aminoclonazepam + 2 Water + 3 Nicotinamide adenine dinucleotide phosphate in the cytosol. Clonazepam Microbiota nitroreduction, encoded by 527032.3.1905.peg or 527032.3.4654.peg.
- Gemcitabine + Water + proton -> 2,2-Difluorodeoxyuridine + Ammonium in the cytosol. Cytidine Deaminase (Gemcitabine), encoded by 527032.3.3085.peg or 527032.3.4364.peg or 527032.3.5618.peg.
- 5-Fluorocytosine + Water + proton -> 5-Fluorouracil + Ammonium in the cytosol. Cytosine Deaminase (5-Fluorocytosine), encoded by 527032.3.58.peg.
- Acetyl-CoA + Isoniazid <-> N-Acetylisoniazid + Coenzyme A in the cytosol. 5-aminosalicylic acid acetylation, encoded by 527032.3.4998_48.peg.
- 3 proton + 3 Nicotinamide adenine dinucleotide phosphate - reduced + Nitrazepam, Benzalin, Neozepam <-> 7-Amino Nitrozepam + 2 Water + 3 Nicotinamide adenine dinucleotide phosphate in the cytosol. Nitrazepam Microbiota nitroreduction, encoded by 527032.3.1905.peg or 527032.3.4654.peg.

Subsystem: Drug metabolism